Path2Models BMID000000141734: Butanoate metabolism
Organism: Odoribacter splanchnicus (strain ATCC 29572 / DSM 20712 / JCM 15291 / NCTC 10825 / 1651/6)
22 reactions and 31 genes.
The model assigns no subsystems; reactions are grouped by the KEGG pathway of their KEGG reaction, so a group may be only a fragment of its pathway. Arrows are two-way because the pipeline did not curate directions.

1. Butanoyl-CoA:oxygen 2-oxidoreductase (MNXR54960_i), EC 1.3.3.6, 1.3.8.1, 1.3.8.7, 1.3.99.-, 1.3.99.2, 1.3.99.3
   H(+) + crotonoyl-CoA(4-) + FADH2 <-> H(+) + butanoyl-CoA + FAD  (intracellular)
   Genes: Odosp_2054 or Odosp_3179

2. Butanoyl-CoA:(acceptor) 2,3-oxidoreductase (MNXR410_i), EC 1.3.1.44, 1.3.8.1, 1.3.99.2
   H(+) + NADH(2-) + crotonoyl-CoA(4-) <-> butanoyl-CoA + NAD(+)  (intracellular)
   Genes: Odosp_2054 or Odosp_3179

3. butanoyl-CoA:phosphate butanoyltransferase (MNXR5821_i), EC 2.3.1.19
   CoA + butanoyl phosphate(2-) <-> butanoyl-CoA + phosphate  (intracellular)
   Genes: Odosp_0640 or MetaCyc_GI68_644_MONOMER

4. butanal:NAD+ oxidoreductase (CoA-acylating) (MNXR5687_i), EC 1.2.1.10, 1.2.1.57
   H(+) + NADH(2-) + butanoyl-CoA <-> butanal + CoA + NAD(+)  (intracellular)
   Genes: Odosp_2058

5. R03545 (MNXR5472_i), EC 1.1.1.-
   H(+) + butanal + NADPH <-> butan-1-ol + NADP(+)  (intracellular)

6. R03544 (MNXR15352_i), EC 1.1.1.-
   H(+) + NADH(2-) + butanal <-> butan-1-ol + NAD(+)  (intracellular)

7. (S)-3-Hydroxybutanoyl-CoA:NAD+ oxidoreductase (MNXR2899_i), EC 1.1.1.157, 1.1.1.211, 1.1.1.35
   H(+) + NADH(2-) + acetoacetyl-CoA(4-) <-> (S)-3-hydroxybutanoyl-CoA(4-) + NAD(+)  (intracellular)
   Genes: Odosp_3183

8. (S)-3-Hydroxybutanoyl-CoA:NADP+ oxidoreductase (MNXR5688_i), EC 1.1.1.157, 1.1.1.35
   H(+) + acetoacetyl-CoA(4-) + NADPH <-> (S)-3-hydroxybutanoyl-CoA(4-) + NADP(+)  (intracellular)
   Genes: Odosp_3183

9. (S)-3-Hydroxybutanoyl-CoA hydro-lyase (MNXR1863_i), EC 4.2.1.-, 4.2.1.116, 4.2.1.17, 4.2.1.55
   H2O + crotonoyl-CoA(4-) <-> (S)-3-hydroxybutanoyl-CoA(4-)  (intracellular)
   Genes: Odosp_3182

10. butanal:NADP+ oxidoreductase (CoA-acylating) (MNXR6304_i), EC 1.2.1.10, 1.2.1.57
   H(+) + butanoyl-CoA + NADPH <-> butanal + CoA + NADP(+)  (intracellular)

11. 4-Hydroxybutanoate:NAD+ oxidoreductase (MNXR5495_i), EC 1.1.1.61
   H(+) + NADH(2-) + 4-oxobutanoate <-> 4-hydroxybutyrate + NAD(+)  (intracellular)
   Genes: MetaCyc_GI68_2093_MONOMER

12. Butanoyl-CoA:acetate CoA-transferase (MNXR980_i), EC 2.8.3.8
   acetyl-CoA(4-) + butyrate <-> butanoyl-CoA + acetate  (intracellular)
   Genes: Odosp_3169 or Odosp_3178 or MetaCyc_GI68_3226_MONOMER or MetaCyc_GI68_3235_MONOMER

13. Butanoate:CoA ligase (AMP-forming) (MNXR2039_i), EC 6.2.1.2, 6.2.1.30
   diphosphate(3-) + AMP + butanoyl-CoA <-> CoA + ATP + butyrate  (intracellular)
   Genes: Odosp_3169 or Odosp_3178

14. ATP:butanoate 1-phosphotransferase (MNXR6040_i), EC 2.7.2.7
   ATP + butyrate <-> butanoyl phosphate(2-) + ADP  (intracellular)
   Genes: Odosp_0691 or MetaCyc_GI68_696_MONOMER

15. L-glutamate 1-carboxy-lyase (4-aminobutanoate-forming) (MNXR31600_i), EC 4.1.1.15, 4.1.1.19
   H(+) + L-glutamate <-> CO(2) + 4-aminobutanoate  (intracellular)
   Genes: Odosp_1307 or MetaCyc_GI68_1323_MONOMER

16. pyruvate:pyruvate acetaldehydetransferase (decarboxylating) (MNXR392_i), EC 2.2.1.6, 4.1.3.18
   H(+) + 2 pyruvate <-> CO(2) + 2-acetyllactate  (intracellular)
   Genes: Odosp_2906 or Odosp_2907 or MetaCyc_GI68_2960_MONOMER or MetaCyc_GI68_2961_MONOMER

17. pyruvate:ferredoxin 2-oxidoreductase (CoA-acetylating) (MNXR56605_i), EC 1.2.7.-, 1.2.7.1
   H(+) + CO(2) + reduced ferredoxin + acetyl-CoA(4-) <-> CoA + oxidized ferredoxin + pyruvate  (intracellular)
   Genes: Odosp_2171 or Odosp_3648 or Odosp_0176 or MetaCyc_GI68_3256_MONOMER

18. Acetyl-CoA:formate C-acetyltransferase (MNXR4175_i), EC 1.97.1.4, 2.3.1.54
   CoA + pyruvate <-> acetyl-CoA(4-) + formate  (intracellular)
   Genes: Odosp_3648 or Odosp_2171 or MetaCyc_GI68_3723_MONOMER

19. (3R)-3-Hydroxybutanoyl-CoA hydro-lyase (MNXR154_i), EC 1.1.1.36, 4.2.1.55
   H2O + crotonoyl-CoA(4-) <-> (R)-3-hydroxybutanoyl-CoA(4-)  (intracellular)
   Genes: Odosp_3182 or MetaCyc_GI68_3239_MONOMER

20. Vinylacetyl-CoA delta3-delta2-isomerase (MNXR6253_i), EC 5.3.3.3
   crotonoyl-CoA(4-) <-> vinylacetyl-CoA(4-)  (intracellular)
   Genes: Odosp_2062 or MetaCyc_GI68_2096_MONOMER

21. 4-hydroxybutanoyl-CoA hydro-lyase (MNXR9004_i), EC 4.2.1.120
   H2O + vinylacetyl-CoA(4-) <-> 4-hydroxybutyryl-CoA(4-)  (intracellular)
   Genes: Odosp_2062

22. Succinate:ubiquinone oxidoreductase (MNXR35686_i), EC 1.3.5.1
   succinate(2-) + Ubiquinone <-> Ubiquinol + fumarate(2-)  (intracellular)
   Genes: Odosp_3235 or Odosp_3236 or Odosp_3237

Genes: Odosp_2054, Odosp_3179, Odosp_1307, MetaCyc_GI68_1323_MONOMER, Odosp_2906, Odosp_2907, MetaCyc_GI68_2960_MONOMER, MetaCyc_GI68_2961_MONOMER, Odosp_3183, Odosp_3648, Odosp_2171, MetaCyc_GI68_3723_MONOMER, Odosp_3182, MetaCyc_GI68_3239_MONOMER, Odosp_2062, MetaCyc_GI68_2096_MONOMER, Odosp_0640, MetaCyc_GI68_644_MONOMER, Odosp_2058, Odosp_3169, Odosp_3178, MetaCyc_GI68_3226_MONOMER, MetaCyc_GI68_3235_MONOMER, Odosp_0691, MetaCyc_GI68_696_MONOMER, Odosp_0176, MetaCyc_GI68_3256_MONOMER, Odosp_3235, Odosp_3236, Odosp_3237, MetaCyc_GI68_2093_MONOMER